beta-Lactam resistance - Staphylococcus aureus subsp. aureus ECT-R 2 (MSSA)
KEGG pathway suc01501
Organism: Staphylococcus aureus subsp. aureus ECT-R 2 (MSSA) (Prokaryotes > Bacteria > Bacilli > Staphylococcus)
Genes are placed on KEGG's reference pathway by orthology. The organism may not use every step.
Class: Human Diseases > Drug resistance: antimicrobial

The beta-lactam antibiotics are the most widely used group of antibiotics, which exert their effect by interfering with the structural crosslinking of peptidoglycans in bacterial cell walls. Over the past decades, a rapid increase in the number of beta-lactam-resistant clinical isolates is observed. Bacterial resistance to beta-lactam antibiotics can be achieved by any of the following strategies: producing inactivating enzymes called beta-lactamases, altering the beta-lactam targets of penicillin-binding proteins (PBPs), reducing transport of beta-lactams into the periplasmic space via changes in porins, and using the mechanisms for exclusion of beta-lactams by way of efflux pumps. Resistance may result from intrinsic properties of organisms, through gene mutations, and through plasmid- and transposon-specified genes.

[Interactions and regulation (reference wiring, genes placed by orthology)]
ECTR2_2591 [blaZ] inhibits beta-Lactam antibiotics.
beta-Lactam antibiotics inhibits ECTR2_1037 [pbpA], ECTR2_1304 [mrcA], ECTR2_1402 [pbp3] and ECTR2_595 [abcA].
beta-Lactam antibiotics indirectly activates oppF group (oppF, ECTR2_845 [oppA], ECTR2_841 [oppB], ECTR2_842 [oppC], ECTR2_843 [oppD]).
beta-Lactam antibiotics activates ECTR2_2590 [blaR1].
ECTR2_2590 [blaR1] inhibits ECTR2_2589 [blaI].
ECTR2_2589 [blaI] represses expression of ECTR2_2591 [blaZ].

[Genes]
ECTR2_845: bacterial extracellular solute-binding proteins, family 5 Middle family protein [K15580]
ECTR2_841: oligopeptide transport system permease protein oppB [K15581]
ECTR2_842: oligopeptide transport system permease protein oppC [K15582]
ECTR2_843: oligopeptide transport ATP-binding protein oppD [K15583]
oppF (ECTR2_844): oppF [K10823]
ECTR2_2590: regulatory protein blaR1 [K02172]
ECTR2_2589: penicillinase repressor family protein [K02171]
ECTR2_2591: beta-lactamase (Penicillinase) [K18766; EC 3.5.2.6]
ECTR2_595: ABC transporter transmembrane region family protein [K18104; EC 7.6.2.2]
ECTR2_1037: penicillin-binding protein 2B (PBP-2B) [K12552; EC 3.4.-.-]
ECTR2_1402: penicillin-binding protein 3 [K12553; EC 3.4.-.-]
ECTR2_1304: transglycosylase family protein [K05366; EC 2.4.99.28, 3.4.16.4]

[Modules complete in this genome]
beta-Lactam resistance, Bla system (M00627)
